AGORA 1.03 Tatumella ptyseos ATCC 33301: Glycerophospholipid metabolism (part 1 of 2)
Organism: Tatumella ptyseos ATCC 33301
232 reactions and 24 genes.

1. 14-methyl-hexa-decanoyl-ACP[acyl-carrier-protein] transferase
   14-methyl-hexa-decanoyl-ACP + CoA <-> acyl carrier protein + fa12coa,Anteiso-C17:0 CoA Anteisoheptadecanoyl-CoA  (cytosol)
   Genes: g.206562.CDS.395

2. 2-methylbutanoyl-CoA[acyl-carrier-protein] transferase
   2-methylbutanoyl-CoA(4-) + acyl carrier protein <-> 2-methylbutanoyl-ACP,2-methylbutyryl-ACP + CoA  (cytosol)
   Genes: g.206562.CDS.395

3. 12-methyl-tetra-decanoyl-ACP[acyl-carrier-protein] transferase
   12-methyl-tetra-decanoyl-ACP + CoA <-> acyl carrier protein + fa4coa,Anteiso-C15:0 CoA Anteisopentadecanoyl-CoA  (cytosol)
   Genes: g.206562.CDS.395

4. 2-methylpropionyl-CoA[acyl-carrier-protein] transferase
   acyl carrier protein + isobutyryl-CoA(4-) <-> 2-methylpropionyl-ACP,isobutyryl-ACP + CoA  (cytosol)
   Genes: g.206562.CDS.395

5. 14-methyl-pentadecanoyl-ACP[acyl-carrier-protein] transferase
   14-methyl-pentadecanoyl-ACP + CoA <-> acyl carrier protein + fa6coa,Iso-C16:0 CoA Isohexadecanoyl-CoA  (cytosol)
   Genes: g.206562.CDS.395

6. 15-methyl-hexa-decanoyl-ACP[acyl-carrier-protein] transferase
   15-methyl-hexa-decanoyl-ACP + CoA <-> acyl carrier protein + fa11coa, Iso-C17:0 CoA Isoheptadecanoyl-CoA  (cytosol)
   Genes: g.206562.CDS.395

7. 13-methyl-tetra-decanoyl-ACP[acyl-carrier-protein] transferase
   13-methyl-tetra-decanoyl-ACP + CoA <-> acyl carrier protein + fa3coa,Iso-C15:0 CoA Isopentadecanoyl-CoA  (cytosol)
   Genes: g.206562.CDS.395

8. 12-methyl-tridecanoyl-ACP[acyl-carrier-protein] transferase
   12-methyl-tridecanoyl-ACP + CoA <-> acyl carrier protein + fa1coa,Iso-C14:0 CoA Isotetradecanoyl-CoA  (cytosol)
   Genes: g.206562.CDS.395

9. 3-methylbutanoyl-CoA[acyl-carrier-protein] transferase
   acyl carrier protein + Isovaleryl-CoA <-> 3-methylbutanoyl-ACP,isovaleryl-ACP + CoA  (cytosol)
   Genes: g.206562.CDS.395

10. hexadecanoyl-ACP[acyl-carrier-protein] transferase
   CoA + Palmitoyl-ACP (n-C16:0ACP) <-> acyl carrier protein + Palmitoyl-CoA (n-C16:0CoA)  (cytosol)
   Genes: g.206562.CDS.395

11. stearyl-ACP[acyl-carrier-protein] transferase
   CoA + Octadecanoyl-ACP (n-C18:0ACP) <-> acyl carrier protein + Stearoyl-CoA (n-C18:0CoA)  (cytosol)
   Genes: g.206562.CDS.395

12. tetradecanoyl-ACP[acyl-carrier-protein] transferase
   CoA + Myristoyl-ACP (n-C14:0ACP) <-> acyl carrier protein + Tetradecanoyl-CoA (n-C14:0CoA)  (cytosol)
   Genes: g.206562.CDS.395

13. myristoyl-1-acylglycerol-3-phosphate O-acyltransferase
   1-tetradecanoyl-sn-glycerol 3-phosphate + Tetradecanoyl-CoA (n-C14:0CoA) -> CoA + 1,2-ditetradecanoyl-sn-glycerol 3-phosphate  (cytosol)
   Genes: g.206562.CDS.1606

14. CDP-diacylglycerol synthetase (n-C14:0), EC 2.7.7.41
   CTP + H+ + 1,2-ditetradecanoyl-sn-glycerol 3-phosphate -> CDP-1,2-ditetradecanoylglycerol + Diphosphate  (cytosol)
   Genes: g.206562.CDS.1480

15. CDP-Diacylglycerol pyrophostatase (n-C14:0), EC 3.6.1.26
   CDP-1,2-ditetradecanoylglycerol + H2O -> CMP + 2 H+ + 1,2-ditetradecanoyl-sn-glycerol 3-phosphate  (cytosol)
   Genes: g.206562.CDS.3169

16. Phospholipase A1 (phosphatidate, n-C14:0)
   H2O + 1,2-ditetradecanoyl-sn-glycerol 3-phosphate -> 2-tetradecanoyl-sn-glycerol 3-phosphate + tetradecanoate (n-C14:0)  (cytosol)
   Genes: g.206562.CDS.3443

17. Lysophospholipase L2 (2-acylglycerophosphotidate, n-C14:0), EC 3.1.1.5
   2-tetradecanoyl-sn-glycerol 3-phosphate + H2O -> Glycerol 3-phosphate + 2 H+ + tetradecanoate (n-C14:0)  (cytosol)
   Genes: g.206562.CDS.3007

18. glycerol-3-phosphate acyltransferase (C12:0), EC 2.3.1.15
   Dodecanoyl-ACP (n-C12:0ACP) + Glycerol 3-phosphate -> 1-acyl-sn-glycerol 3-phosphate(2-) + acyl carrier protein  (cytosol)
   Genes: g.206562.CDS.735 or (g.206562.CDS.730 and g.206562.CDS.1645)

19. 1-tetradecanoyl-sn-glycerol 3-phosphate O-acyltransferase (n-C12:0), EC 2.3.1.51
   1-acyl-sn-glycerol 3-phosphate(2-) + Dodecanoyl-ACP (n-C12:0ACP) -> acyl carrier protein + 1,2-didodecanoyl-sn-glycerol 3-phosphate  (cytosol)
   Genes: g.206562.CDS.1606

20. CDP-diacylglycerol synthetase (n-C12:0), EC 2.7.7.41
   CTP + H+ + 1,2-didodecanoyl-sn-glycerol 3-phosphate -> CDP-1,2-didodecanoylglycerol + Diphosphate  (cytosol)
   Genes: g.206562.CDS.1480

21. CDP-Diacylglycerol pyrophostatase (n-C12:0), EC 3.6.1.26
   CDP-1,2-didodecanoylglycerol + H2O -> CMP + 2 H+ + 1,2-didodecanoyl-sn-glycerol 3-phosphate  (cytosol)
   Genes: g.206562.CDS.3169

22. Phospholipase A1 (phosphatidate, n-C12:0)
   H2O + 1,2-didodecanoyl-sn-glycerol 3-phosphate -> 2-dodecanoyl-sn-glycerol 3-phosphate + laurate  (cytosol)
   Genes: g.206562.CDS.3443

23. Lysophospholipase L2 (2-acylglycerophosphotidate, n-C12:0), EC 3.1.1.5
   2-dodecanoyl-sn-glycerol 3-phosphate + H2O -> laurate + Glycerol 3-phosphate + 2 H+  (cytosol)
   Genes: g.206562.CDS.3007

24. glycerol-3-phosphate acyltransferase (C14:0), EC 2.3.1.15
   Glycerol 3-phosphate + Myristoyl-ACP (n-C14:0ACP) -> 1-tetradecanoyl-sn-glycerol 3-phosphate + acyl carrier protein  (cytosol)
   Genes: g.206562.CDS.735 or (g.206562.CDS.1645 and g.206562.CDS.730)

25. 1-tetradecanoyl-sn-glycerol 3-phosphate O-acyltransferase (n-C14:0), EC 2.3.1.51
   1-tetradecanoyl-sn-glycerol 3-phosphate + Myristoyl-ACP (n-C14:0ACP) -> acyl carrier protein + 1,2-ditetradecanoyl-sn-glycerol 3-phosphate  (cytosol)
   Genes: g.206562.CDS.1606

26. Phospholipase A2 (phosphatidate, n-C14:0)
   H2O + 1,2-ditetradecanoyl-sn-glycerol 3-phosphate -> 1-tetradecanoyl-sn-glycerol 3-phosphate + H+ + tetradecanoate (n-C14:0)  (cytosol)
   Genes: g.206562.CDS.3443

27. Lysophospholipase L1 (2-acylglycerophosphotidate, n-C14:0)
   1-tetradecanoyl-sn-glycerol 3-phosphate + H2O -> Glycerol 3-phosphate + H+ + tetradecanoate (n-C14:0)  (cytosol)
   Genes: g.206562.CDS.3007

28. glycerol-3-phosphate acyltransferase (C14:1), EC 2.3.1.15
   Glycerol 3-phosphate + cis-tetradec-7-enoyl-[acyl-carrier protein] (n-C14:1) -> 1-tetradec-7-enoyl-sn-glycerol 3-phosphate + acyl carrier protein  (cytosol)
   Genes: g.206562.CDS.735 or (g.206562.CDS.1645 and g.206562.CDS.730)

29. 1-tetradec-7-enoyl-sn-glycerol 3-phosphate O-acyltransferase (n-C14:1), EC 2.3.1.51
   1-tetradec-7-enoyl-sn-glycerol 3-phosphate + cis-tetradec-7-enoyl-[acyl-carrier protein] (n-C14:1) -> acyl carrier protein + 1,2-ditetradec-7-enoyl-sn-glycerol 3-phosphate  (cytosol)
   Genes: g.206562.CDS.1606

30. CDP-diacylglycerol synthetase (n-C14:1), EC 2.7.7.41
   CTP + H+ + 1,2-ditetradec-7-enoyl-sn-glycerol 3-phosphate -> CDP-1,2-ditetradec-7-enoylglycerol + Diphosphate  (cytosol)
   Genes: g.206562.CDS.1480

31. CDP-Diacylglycerol pyrophostatase (n-C14:1), EC 3.6.1.26
   CDP-1,2-ditetradec-7-enoylglycerol + H2O -> CMP + 2 H+ + 1,2-ditetradec-7-enoyl-sn-glycerol 3-phosphate  (cytosol)
   Genes: g.206562.CDS.3169

32. Phospholipase A1 (phosphatidate, n-C14:1)
   H2O + 1,2-ditetradec-7-enoyl-sn-glycerol 3-phosphate -> 2-tetradec-7-enoyl-sn-glycerol 3-phosphate + tetradecenoate (n-C14:1)  (cytosol)
   Genes: g.206562.CDS.3443

33. Lysophospholipase L2 (2-acylglycerophosphotidate, n-C14:1), EC 3.1.1.5
   2-tetradec-7-enoyl-sn-glycerol 3-phosphate + H2O -> Glycerol 3-phosphate + 2 H+ + tetradecenoate (n-C14:1)  (cytosol)
   Genes: g.206562.CDS.3007

34. glycerol-3-phosphate acyltransferase (C16:0), EC 2.3.1.15
   Glycerol 3-phosphate + Palmitoyl-ACP (n-C16:0ACP) -> 1-hexadecanoyl-sn-glycerol 3-phosphate + acyl carrier protein  (cytosol)
   Genes: g.206562.CDS.735 or (g.206562.CDS.1645 and g.206562.CDS.730)

35. palmitoyl-1-acylglycerol-3-phosphate O-acyltransferase
   1-hexadecanoyl-sn-glycerol 3-phosphate + Palmitoyl-CoA (n-C16:0CoA) -> CoA + 1,2-dihexadecanoyl-sn-glycerol 3-phosphate  (cytosol)
   Genes: g.206562.CDS.1606

36. CDP-diacylglycerol synthetase (n-C16:0), EC 2.7.7.41
   CTP + H+ + 1,2-dihexadecanoyl-sn-glycerol 3-phosphate -> CDP-1,2-dihexadecanoylglycerol + Diphosphate  (cytosol)
   Genes: g.206562.CDS.1480

37. CDP-Diacylglycerol pyrophostatase (n-C16:0), EC 3.6.1.26
   CDP-1,2-dihexadecanoylglycerol + H2O -> CMP + 2 H+ + 1,2-dihexadecanoyl-sn-glycerol 3-phosphate  (cytosol)
   Genes: g.206562.CDS.3169

38. Phospholipase A1 (phosphatidate, n-C16:0)
   H2O + 1,2-dihexadecanoyl-sn-glycerol 3-phosphate -> 2-hexadecanoyl-sn-glycerol 3-phosphate + Hexadecanoate (n-C16:0)  (cytosol)
   Genes: g.206562.CDS.3443

39. Lysophospholipase L2 (2-acylglycerophosphotidate, n-C16:0), EC 3.1.1.5
   2-hexadecanoyl-sn-glycerol 3-phosphate + H2O -> Glycerol 3-phosphate + 2 H+ + Hexadecanoate (n-C16:0)  (cytosol)
   Genes: g.206562.CDS.3007

40. glycerol-3-phosphate acyltransferase (C16:1), EC 2.3.1.15
   Glycerol 3-phosphate + cis-hexadec-9-enoyl-[acyl-carrier protein] (n-C16:1) -> 1-hexadec-9-enoyl-sn-glycerol 3-phosphate + acyl carrier protein  (cytosol)
   Genes: g.206562.CDS.735 or (g.206562.CDS.730 and g.206562.CDS.1645)

41. 1-hexadec-7-enoyl-sn-glycerol 3-phosphate O-acyltransferase (n-C16:1), EC 2.3.1.51
   1-hexadec-9-enoyl-sn-glycerol 3-phosphate + cis-hexadec-9-enoyl-[acyl-carrier protein] (n-C16:1) -> acyl carrier protein + 1,2-dihexadec-9-enoyl-sn-glycerol 3-phosphate  (cytosol)
   Genes: g.206562.CDS.1606

42. CDP-diacylglycerol synthetase (n-C16:1), EC 2.7.7.41
   CTP + H+ + 1,2-dihexadec-9-enoyl-sn-glycerol 3-phosphate -> CDP-1,2-dihexadec-9-enoylglycerol + Diphosphate  (cytosol)
   Genes: g.206562.CDS.1480

43. CDP-Diacylglycerol pyrophostatase (n-C16:1), EC 3.6.1.26
   CDP-1,2-dihexadec-9-enoylglycerol + H2O -> CMP + 2 H+ + 1,2-dihexadec-9-enoyl-sn-glycerol 3-phosphate  (cytosol)
   Genes: g.206562.CDS.3169

44. Phospholipase A1 (phosphatidate, n-C16:1)
   H2O + 1,2-dihexadec-9-enoyl-sn-glycerol 3-phosphate -> 2-hexadec-9-enoyl-sn-glycerol 3-phosphate + Hexadecenoate (n-C16:1)  (cytosol)
   Genes: g.206562.CDS.3443

45. Lysophospholipase L2 (2-acylglycerophosphotidate, n-C16:1)
   2-hexadec-9-enoyl-sn-glycerol 3-phosphate + H2O -> Glycerol 3-phosphate + 2 H+ + Hexadecenoate (n-C16:1)  (cytosol)
   Genes: g.206562.CDS.3007

46. glycerol-3-phosphate acyltransferase (C18:0), EC 2.3.1.15
   Glycerol 3-phosphate + Octadecanoyl-ACP (n-C18:0ACP) -> 1-octadecanoyl-sn-glycerol 3-phosphate + acyl carrier protein  (cytosol)
   Genes: g.206562.CDS.735 or (g.206562.CDS.1645 and g.206562.CDS.730)

47. stearoyl-1-acylglycerol-3-phosphate O-acyltransferase
   1-octadecanoyl-sn-glycerol 3-phosphate + Stearoyl-CoA (n-C18:0CoA) -> CoA + 1,2-dioctadecanoyl-sn-glycerol 3-phosphate  (cytosol)
   Genes: g.206562.CDS.1606

48. CDP-diacylglycerol synthetase (n-C18:0), EC 2.7.7.41
   CTP + H+ + 1,2-dioctadecanoyl-sn-glycerol 3-phosphate -> CDP-1,2-dioctadecanoylglycerol + Diphosphate  (cytosol)
   Genes: g.206562.CDS.1480

49. CDP-Diacylglycerol pyrophostatase (n-C18:0), EC 3.6.1.26
   CDP-1,2-dioctadecanoylglycerol + H2O -> CMP + 2 H+ + 1,2-dioctadecanoyl-sn-glycerol 3-phosphate  (cytosol)
   Genes: g.206562.CDS.3169

50. Phospholipase A1 (phosphatidate, n-C18:0)
   H2O + 1,2-dioctadecanoyl-sn-glycerol 3-phosphate -> 2-octadecanoyl-sn-glycerol 3-phosphate + octadecanoate (n-C18:0)  (cytosol)
   Genes: g.206562.CDS.3443

51. Lysophospholipase L2 (2-acylglycerophosphotidate, n-C18:0), EC 3.1.1.5
   2-octadecanoyl-sn-glycerol 3-phosphate + H2O -> Glycerol 3-phosphate + 2 H+ + octadecanoate (n-C18:0)  (cytosol)
   Genes: g.206562.CDS.3007

52. glycerol-3-phosphate acyltransferase (C18:1), EC 2.3.1.15
   Glycerol 3-phosphate + cis-octadec-11-enoyl-[acyl-carrier protein] (n-C18:1) -> 1-octadec-11-enoyl-sn-glycerol 3-phosphate + acyl carrier protein  (cytosol)
   Genes: g.206562.CDS.735 or (g.206562.CDS.1645 and g.206562.CDS.730)

53. 1-octadec-7-enoyl-sn-glycerol 3-phosphate O-acyltransferase (n-C18:1), EC 2.3.1.51
   1-octadec-11-enoyl-sn-glycerol 3-phosphate + cis-octadec-11-enoyl-[acyl-carrier protein] (n-C18:1) -> acyl carrier protein + 1,2-dioctadec-11-enoyl-sn-glycerol 3-phosphate  (cytosol)
   Genes: g.206562.CDS.1606

54. CDP-diacylglycerol synthetase (n-C18:1), EC 2.7.7.41
   CTP + H+ + 1,2-dioctadec-11-enoyl-sn-glycerol 3-phosphate -> CDP-1,2-dioctadec-11-enoylglycerol + Diphosphate  (cytosol)
   Genes: g.206562.CDS.1480

55. CDP-Diacylglycerol pyrophostatase (n-C18:1), EC 3.6.1.26
   CDP-1,2-dioctadec-11-enoylglycerol + H2O -> CMP + 2 H+ + 1,2-dioctadec-11-enoyl-sn-glycerol 3-phosphate  (cytosol)
   Genes: g.206562.CDS.3169

56. Phospholipase A1 (phosphatidate, n-C18:1)
   H2O + 1,2-dioctadec-11-enoyl-sn-glycerol 3-phosphate -> 2-octadec-11-enoyl-sn-glycerol 3-phosphate + octadecenoate (n-C18:1)  (cytosol)
   Genes: g.206562.CDS.3443

57. Lysophospholipase L2 (2-acylglycerophosphotidate, n-C18:1)
   2-octadec-11-enoyl-sn-glycerol 3-phosphate + H2O -> Glycerol 3-phosphate + 2 H+ + octadecenoate (n-C18:1)  (cytosol)
   Genes: g.206562.CDS.3007

58. anteisopentadecanoyl-glycerol-3-phosphate O-acyltransferase
   fa4coa,Anteiso-C15:0 CoA Anteisopentadecanoyl-CoA + Glycerol 3-phosphate + H+ -> 1-anteisopentadecanoyl-sn-glycerol 3-phosphate (12-methyl-tetradecanoyl, anteiso-C15) + CoA  (cytosol)
   Genes: g.206562.CDS.735 or (g.206562.CDS.730 and g.206562.CDS.1645)

59. anteisopentadecanoyl-1-acylglycerol-3-phosphate O-acyltransferase
   1-anteisopentadecanoyl-sn-glycerol 3-phosphate (12-methyl-tetradecanoyl, anteiso-C15) + fa4coa,Anteiso-C15:0 CoA Anteisopentadecanoyl-CoA -> CoA + H+ + 1,2-dianteisopentadecanoyl-sn-glycerol 3-phosphate (12-methyl-tetradecanoyl, anteiso-C15)  (cytosol)
   Genes: g.206562.CDS.1606

60. anteisopentadecanoyl-phosphatidate cytidylyltransferase
   CTP + H+ + 1,2-dianteisopentadecanoyl-sn-glycerol 3-phosphate (12-methyl-tetradecanoyl, anteiso-C15) -> CDP-1,2-dianteisopentadecanoylglycerol (12-methyl-tetradecanoyl, anteiso-C15) + Diphosphate  (cytosol)
   Genes: g.206562.CDS.1480

61. anteisopentadecanoyl-CDPdiacylglycerolsn-glycerol-3-phosphate 3-phosphatidyltransferase
   CDP-1,2-dianteisopentadecanoylglycerol (12-methyl-tetradecanoyl, anteiso-C15) + Glycerol 3-phosphate -> CMP + H+ + Phosphatidylglycerophosphate (12-methyl-tetradecanoyl, anteiso-C15)  (cytosol)
   Genes: g.206562.CDS.2141

62. anteisopentadecanoyl-Phosphatidylglycerophosphate phosphohydrolase
   H2O + Phosphatidylglycerophosphate (12-methyl-tetradecanoyl, anteiso-C15) -> Phosphatidylglycerol (12-methyl-tetradecanoyl, anteiso-C15) + phosphate  (cytosol)
   Genes: g.206562.CDS.690 or g.206562.CDS.1783

63. anteisopentadecanoyl-cardiolipin synthase
   2 Phosphatidylglycerol (12-methyl-tetradecanoyl, anteiso-C15) <-> cardiolipin (12-methyl-tetradecanoyl, anteiso-C15) + Glycerol  (cytosol)
   Genes: g.206562.CDS.1836

64. myristoyl-cardiolipin synthase
   2 Phosphatidylglycerol (ditetradecanoyl, n-C14:0) <-> cardiolipin (tetratetradecanoyl, n-C14:0) + Glycerol  (cytosol)
   Genes: g.206562.CDS.1836

65. palmitoyl-cardiolipin synthase
   2 Phosphatidylglycerol (dihexadecanoyl, n-C16:0) <-> cardiolipin (tetrahexadecanoyl, n-C16:0) + Glycerol  (cytosol)
   Genes: g.206562.CDS.1836

66. stearoyl-cardiolipin synthase
   2 Phosphatidylglycerol (dioctadecanoyl, n-C18:0) <-> cardiolipin (tetraoctadecanoyl, n-C18:0) + Glycerol  (cytosol)
   Genes: g.206562.CDS.1836

67. anteisoheptadecanoyl-cardiolipin synthase
   2 Phosphatidylglycerol (14-methyl-hexadecanoyl, anteiso-C17) <-> cardiolipin (14-methyl-hexadecanoyl, anteiso-C17) + Glycerol  (cytosol)
   Genes: g.206562.CDS.1836

68. isotetradecanoyl-cardiolipin synthase
   2 Phosphatidylglycerol (12-methyltridecanoyl, iso-C14) <-> cardiolipin (12-methyl-tridecanoyl, iso-C14) + Glycerol  (cytosol)
   Genes: g.206562.CDS.1836

69. isopentadecanoyl-cardiolipin synthase
   2 Phosphatidylglycerol (13-methyltetradecanoyl, iso-C15) <-> cardiolipin (13-methyl-tetradecanoyl, iso-C15) + Glycerol  (cytosol)
   Genes: g.206562.CDS.1836

70. isohexadecanoyl-cardiolipin synthase
   2 Phosphatidylglycerol (14-methylpentadecanoyl, iso-C16) <-> cardiolipin (14-methyl-pentadecanoyl, iso-C16) + Glycerol  (cytosol)
   Genes: g.206562.CDS.1836

71. isoheptadecanoyl-cardiolipin synthase
   2 Phosphatidylglycerol (15-methyl-hexadecanoyl, iso-C17) <-> cardiolipin (15-methyl-hexadecanoyl, iso-C17) + Glycerol  (cytosol)
   Genes: g.206562.CDS.1836

72. Glycerol dehydrogenase, EC 1.1.1.6
   Glycerol + NAD+ -> glycerone + H+ + NADH  (cytosol)
   Genes: (g.206562.CDS.1212 or g.206562.CDS.2546) or (g.206562.CDS.2546 or g.206562.CDS.1212)

73. dihydroxyacetone kinase, EC 2.7.1.29
   ATP + glycerone -> ADP + Dihydroxyacetone phosphate + H+  (cytosol)
   Genes: g.206562.CDS.2975

74. Glycerol-3-Phosphate Dehydrogenase (NAD), EC 1.1.1.8, 1.1.1.94
   Glycerol 3-phosphate + NAD+ <-> Dihydroxyacetone phosphate + H+ + NADH  (cytosol)
   Genes: g.206562.CDS.3056 or g.206562.CDS.3056

75. glycerol-3-phosphate dehydrogenase (NADP), EC 1.1.1.94
   Glycerol 3-phosphate + NADP+ <-> Dihydroxyacetone phosphate + H+ + NADPH  (cytosol)
   Genes: g.206562.CDS.3056 or g.206562.CDS.3056

76. Glycerol Kinase, EC 2.7.1.30
   ATP + Glycerol -> ADP + Glycerol 3-phosphate + H+  (cytosol)
   Genes: g.206562.CDS.2936

77. anteisoheptadecanoyl-glycerol-3-phosphate O-acyltransferase
   fa12coa,Anteiso-C17:0 CoA Anteisoheptadecanoyl-CoA + Glycerol 3-phosphate -> 1-anteisoheptadecanoyl-sn-glycerol 3-phosphate (14-methyl-hexadecanoyl, anteiso-C17) + CoA  (cytosol)
   Genes: g.206562.CDS.735 or (g.206562.CDS.730 and g.206562.CDS.1645)

78. anteisoheptadecanoyl-1-acylglycerol-3-phosphate O-acyltransferase
   1-anteisoheptadecanoyl-sn-glycerol 3-phosphate (14-methyl-hexadecanoyl, anteiso-C17) + fa12coa,Anteiso-C17:0 CoA Anteisoheptadecanoyl-CoA -> CoA + 1,2-dianteisoheptadecanoyl-sn-glycerol 3-phosphate (14-methyl-hexadecanoyl, anteiso-C17)  (cytosol)
   Genes: g.206562.CDS.1606

79. anteisoheptadecanoyl-phosphatidate cytidylyltransferase
   CTP + H+ + 1,2-dianteisoheptadecanoyl-sn-glycerol 3-phosphate (14-methyl-hexadecanoyl, anteiso-C17) -> CDP-1,2-dianteisoheptadecanoylglycerol (14-methyl-hexadecanoyl, anteiso-C17) + Diphosphate  (cytosol)
   Genes: g.206562.CDS.1480

80. anteisoheptadecanoyl-CDPdiacylglycerolsn-glycerol-3-phosphate 3-phosphatidyltransferase
   CDP-1,2-dianteisoheptadecanoylglycerol (14-methyl-hexadecanoyl, anteiso-C17) + Glycerol 3-phosphate -> CMP + H+ + Phosphatidylglycerophosphate (14-methyl-hexadecanoyl, anteiso-C17)  (cytosol)
   Genes: g.206562.CDS.2141

81. anteisoheptadecanoyl-Phosphatidylglycerophosphate phosphohydrolase
   H2O + Phosphatidylglycerophosphate (14-methyl-hexadecanoyl, anteiso-C17) -> Phosphatidylglycerol (14-methyl-hexadecanoyl, anteiso-C17) + phosphate  (cytosol)
   Genes: g.206562.CDS.690 or g.206562.CDS.1783

82. anteisoheptadecanoyl-CDPdiacylglycerol-serine O-phosphatidyltransferase
   CDP-1,2-dianteisoheptadecanoylglycerol (14-methyl-hexadecanoyl, anteiso-C17) + L-serine -> CMP + H+ + Phosphatidylserine (14-methyl-hexadecanoyl, anteiso-C17)  (cytosol)
   Genes: g.206562.CDS.2223

83. anteisoheptadecanoyl-phosphatidylserine decarboxylase
   H+ + Phosphatidylserine (14-methyl-hexadecanoyl, anteiso-C17) -> CO2 + Phosphatidylethanolamine (14-methyl-hexadecanoyl, anteiso-C17)  (cytosol)
   Genes: g.206562.CDS.3256

84. isotetradecanoyl-glycerol-3-phosphate O-acyltransferase
   Glycerol 3-phosphate + H+ + fa1coa,Iso-C14:0 CoA Isotetradecanoyl-CoA -> 1-isotetradecanoyl-sn-glycerol 3-phosphate (12-methyl-tridecanoyl, iso-C14) + CoA  (cytosol)
   Genes: g.206562.CDS.735 or (g.206562.CDS.730 and g.206562.CDS.1645)

85. isotetradecanoyl-1-acylglycerol-3-phosphate O-acyltransferase
   1-isotetradecanoyl-sn-glycerol 3-phosphate (12-methyl-tridecanoyl, iso-C14) + fa1coa,Iso-C14:0 CoA Isotetradecanoyl-CoA -> CoA + H+ + 1,2-diisotetradecanoyl-sn-glycerol 3-phosphate (12-methyl-tridecanoyl, iso-C14)  (cytosol)
   Genes: g.206562.CDS.1606

86. isotetradecanoyl-phosphatidate cytidylyltransferase
   CTP + H+ + 1,2-diisotetradecanoyl-sn-glycerol 3-phosphate (12-methyl-tridecanoyl, iso-C14) -> CDP-1,2-diisotetradecanoylglycerol (12-methyl-tridecanoyl, iso-C14) + Diphosphate  (cytosol)
   Genes: g.206562.CDS.1480

87. isotetradecanoyl-CDPdiacylglycerolsn-glycerol-3-phosphate 3-phosphatidyltransferase
   CDP-1,2-diisotetradecanoylglycerol (12-methyl-tridecanoyl, iso-C14) + Glycerol 3-phosphate -> CMP + H+ + Phosphatidylglycerophosphate (12-methyltridecanoyl, iso-C14)  (cytosol)
   Genes: g.206562.CDS.2141

88. isotetradecanoyl-Phosphatidylglycerophosphate phosphohydrolase
   H2O + Phosphatidylglycerophosphate (12-methyltridecanoyl, iso-C14) -> Phosphatidylglycerol (12-methyltridecanoyl, iso-C14) + phosphate  (cytosol)
   Genes: g.206562.CDS.690 or g.206562.CDS.1783

89. isotetradecanoyl-CDPdiacylglycerol-serine O-phosphatidyltransferase
   CDP-1,2-diisotetradecanoylglycerol (12-methyl-tridecanoyl, iso-C14) + L-serine -> CMP + H+ + Phosphatidylserine (12-methyl-tridecanoyl, iso-C14)  (cytosol)
   Genes: g.206562.CDS.2223

90. isotetradecanoyl-phosphatidylserine decarboxylase
   H+ + Phosphatidylserine (12-methyl-tridecanoyl, iso-C14) -> CO2 + Phosphatidylethanolamine (12-methyl-tridecanoyl, iso-C14)  (cytosol)
   Genes: g.206562.CDS.3256

91. isopentadecanoyl-glycerol-3-phosphate O-acyltransferase
   Glycerol 3-phosphate + H+ + fa3coa,Iso-C15:0 CoA Isopentadecanoyl-CoA -> 1-isopentadecanoyl-sn-glycerol 3-phosphate (13-methyl-tetradecanoyl, iso-C15) + CoA  (cytosol)
   Genes: g.206562.CDS.735 or (g.206562.CDS.730 and g.206562.CDS.1645)

92. isopentadecanoyl-1-acylglycerol-3-phosphate O-acyltransferase
   1-isopentadecanoyl-sn-glycerol 3-phosphate (13-methyl-tetradecanoyl, iso-C15) + fa3coa,Iso-C15:0 CoA Isopentadecanoyl-CoA -> CoA + H+ + 1,2-diisopentadecanoyl-sn-glycerol 3-phosphate (13-methyl-tetradecanoyl, iso-C15)  (cytosol)
   Genes: g.206562.CDS.1606

93. isopentadecanoyl-phosphatidate cytidylyltransferase
   CTP + H+ + 1,2-diisopentadecanoyl-sn-glycerol 3-phosphate (13-methyl-tetradecanoyl, iso-C15) -> CDP-1,2-diisopentadecanoylglycerol (13-methyl-tetradecanoyl, iso-C15) + Diphosphate  (cytosol)
   Genes: g.206562.CDS.1480

94. isopentadecanoyl-CDPdiacylglycerolsn-glycerol-3-phosphate 3-phosphatidyltransferase
   CDP-1,2-diisopentadecanoylglycerol (13-methyl-tetradecanoyl, iso-C15) + Glycerol 3-phosphate -> CMP + H+ + Phosphatidylglycerophosphate (13-methyltetradecanoyl, iso-C15)  (cytosol)
   Genes: g.206562.CDS.2141

95. isopentadecanoyl-Phosphatidylglycerophosphate phosphohydrolase
   H2O + Phosphatidylglycerophosphate (13-methyltetradecanoyl, iso-C15) -> Phosphatidylglycerol (13-methyltetradecanoyl, iso-C15) + phosphate  (cytosol)
   Genes: g.206562.CDS.690 or g.206562.CDS.1783

96. isopentadecanoyl-CDPdiacylglycerol-serine O-phosphatidyltransferase
   CDP-1,2-diisopentadecanoylglycerol (13-methyl-tetradecanoyl, iso-C15) + L-serine -> CMP + H+ + Phosphatidylserine (13-methyl-tetradecanoyl, iso-C15)  (cytosol)
   Genes: g.206562.CDS.2223

97. isopentadecanoyl-phosphatidylserine decarboxylase
   H+ + Phosphatidylserine (13-methyl-tetradecanoyl, iso-C15) -> CO2 + Phosphatidylethanolamine (13-methyl-tetradecanoyl, iso-C15)  (cytosol)
   Genes: g.206562.CDS.3256

98. isohexadecanoyl-glycerol-3-phosphate O-acyltransferase
   Glycerol 3-phosphate + H+ + fa6coa,Iso-C16:0 CoA Isohexadecanoyl-CoA -> 1-isohexadecanoyl-sn-glycerol 3-phosphate (14-methyl-pentadecanoyl, iso-C16) + CoA  (cytosol)
   Genes: g.206562.CDS.735 or (g.206562.CDS.730 and g.206562.CDS.1645)

99. isohexadecanoyl-1-acylglycerol-3-phosphate O-acyltransferase
   1-isohexadecanoyl-sn-glycerol 3-phosphate (14-methyl-pentadecanoyl, iso-C16) + fa6coa,Iso-C16:0 CoA Isohexadecanoyl-CoA -> CoA + H+ + 1,2-diisohexadecanoyl-sn-glycerol 3-phosphate (14-methyl-pentadecanoyl, iso-C16)  (cytosol)
   Genes: g.206562.CDS.1606

100. isohexadecanoyl-phosphatidate cytidylyltransferase
   CTP + H+ + 1,2-diisohexadecanoyl-sn-glycerol 3-phosphate (14-methyl-pentadecanoyl, iso-C16) -> CDP-1,2-diisohexadecanoylglycerol (14-methyl-pentadecanoyl, iso-C16) + Diphosphate  (cytosol)
   Genes: g.206562.CDS.1480

101. isohexadecanoyl-CDPdiacylglycerolsn-glycerol-3-phosphate 3-phosphatidyltransferase
   CDP-1,2-diisohexadecanoylglycerol (14-methyl-pentadecanoyl, iso-C16) + Glycerol 3-phosphate -> CMP + H+ + Phosphatidylglycerophosphate (14-methylpentadecanoyl, iso-C16)  (cytosol)
   Genes: g.206562.CDS.2141

102. isohexadecanoyl-Phosphatidylglycerophosphate phosphohydrolase
   H2O + Phosphatidylglycerophosphate (14-methylpentadecanoyl, iso-C16) -> Phosphatidylglycerol (14-methylpentadecanoyl, iso-C16) + phosphate  (cytosol)
   Genes: g.206562.CDS.690 or g.206562.CDS.1783

103. isohexadecanoyl-CDPdiacylglycerol-serine O-phosphatidyltransferase
   CDP-1,2-diisohexadecanoylglycerol (14-methyl-pentadecanoyl, iso-C16) + L-serine -> CMP + H+ + Phosphatidylserine (14-methyl-pentadecanoyl, iso-C16)  (cytosol)
   Genes: g.206562.CDS.2223

104. isohexadecanoyl-phosphatidylserine decarboxylase
   H+ + Phosphatidylserine (14-methyl-pentadecanoyl, iso-C16) -> CO2 + Phosphatidylethanolamine (14-methyl-pentadecanoyl, iso-C16)  (cytosol)
   Genes: g.206562.CDS.3256

105. isoheptadecanoyl-glycerol-3-phosphate O-acyltransferase
   Glycerol 3-phosphate + fa11coa, Iso-C17:0 CoA Isoheptadecanoyl-CoA -> 1-isoheptadecanoyl-sn-glycerol 3-phosphate (15-methyl-hexadecanoyl, iso-C17) + CoA  (cytosol)
   Genes: g.206562.CDS.735 or (g.206562.CDS.730 and g.206562.CDS.1645)

106. isoheptadecanoyl-1-acylglycerol-3-phosphate O-acyltransferase
   1-isoheptadecanoyl-sn-glycerol 3-phosphate (15-methyl-hexadecanoyl, iso-C17) + fa11coa, Iso-C17:0 CoA Isoheptadecanoyl-CoA -> CoA + 1,2-diisoheptadecanoyl-sn-glycerol 3-phosphate (15-methyl-hexadecanoyl, iso-C17)  (cytosol)
   Genes: g.206562.CDS.1606

107. isoheptadecanoyl-phosphatidate cytidylyltransferase
   CTP + H+ + 1,2-diisoheptadecanoyl-sn-glycerol 3-phosphate (15-methyl-hexadecanoyl, iso-C17) -> CDP-1,2-diisoheptadecanoylglycerol (15-methyl-hexadecanoyl, iso-C17) + Diphosphate  (cytosol)
   Genes: g.206562.CDS.1480

108. isoheptadecanoyl-CDPdiacylglycerolsn-glycerol-3-phosphate 3-phosphatidyltransferase
   CDP-1,2-diisoheptadecanoylglycerol (15-methyl-hexadecanoyl, iso-C17) + Glycerol 3-phosphate -> CMP + H+ + Phosphatidylglycerophosphate (15-methyl-hexadecanoyl, iso-C17)  (cytosol)
   Genes: g.206562.CDS.2141

109. isoheptadecanoyl-Phosphatidylglycerophosphate phosphohydrolase
   H2O + Phosphatidylglycerophosphate (15-methyl-hexadecanoyl, iso-C17) -> Phosphatidylglycerol (15-methyl-hexadecanoyl, iso-C17) + phosphate  (cytosol)
   Genes: g.206562.CDS.690 or g.206562.CDS.1783

110. isoheptadecanoyl-CDPdiacylglycerol-serine O-phosphatidyltransferase
   CDP-1,2-diisoheptadecanoylglycerol (15-methyl-hexadecanoyl, iso-C17) + L-serine -> CMP + H+ + Phosphatidylserine (15-methyl-hexadecanoyl, iso-C17)  (cytosol)
   Genes: g.206562.CDS.2223

111. isoheptadecanoyl-phosphatidylserine decarboxylase
   H+ + Phosphatidylserine (15-methyl-hexadecanoyl, iso-C17) -> CO2 + Phosphatidylethanolamine (15-methyl-hexadecanoyl, iso-C17)  (cytosol)
   Genes: g.206562.CDS.3256

112. glycerol-3-phosphate dehydrogenase (ubiquinone-8)
   Glycerol 3-phosphate + Ubiquinone-8 -> Dihydroxyacetone phosphate + Ubiquinol-8  (cytosol)
   Genes: g.206562.CDS.2158